One subsystem of 1948480.0 (lanl/friendlyNets), a genome-scale metabolic model of Dehalococcoidia bacterium UBA2158: 19 reactions and 19 genes.
The model file names no subsystems; reactions are grouped by the subsystem or pathway that their identifiers have in BiGG, VMH, KEGG or MetaCyc, so a group may be only a fragment of its pathway.

- Dihydrolipolprotein + NAD <-> Lipoylprotein + NADH + H+ in the cytosol. dihydrolipoylprotein:NAD+ oxidoreductase (EC 1.8.1.4), encoded by MCZ7575571.1.
- ATP + L-Aspartate <-> 4-Phospho-L-aspartate + ADP in the cytosol. ATP:L-aspartate 4-phosphotransferase (EC 2.7.2.4), encoded by MCZ7577804.1.
- NADPH + H+ + 4-Phospho-L-aspartate -> NADP + Phosphate + L-Aspartate4-semialdehyde in the cytosol. L-Aspartate-4-semialdehyde:NADP+ oxidoreductase (phosphorylating) (EC 1.2.1.11), encoded by MCZ7578534.1.
- L-Homoserine + NAD <-> NADH + H+ + L-Aspartate4-semialdehyde in the cytosol. L-Homoserine:NAD+ oxidoreductase (EC 1.1.1.3), encoded by MCZ7577283.1.
- NADP + L-Homoserine <-> NADPH + H+ + L-Aspartate4-semialdehyde in the cytosol. L-Homoserine:NADP+ oxidoreductase (EC 1.1.1.3), encoded by MCZ7577283.1.
- Glycerate + ATP -> 3-Phosphoglycerate + ADP + H+ in the cytosol. ATP:(R)-glycerate 3-phosphotransferase (EC 2.7.1.31), encoded by MCZ7576937.1.
- NAD + 3-Phosphoglycerate <-> 3-Phosphonooxypyruvate + NADH + H+ in the cytosol. 3-Phospho-D-glycerate:NAD+ 2-oxidoreductase (EC 1.1.1.95), encoded by MCZ7576489.1 or MCZ7578319.1 or MCZ7577762.1.
- ATP + L-Homoserine -> O-Phospho-L-homoserine + ADP + H+ in the cytosol. ATP:L-homoserine O-phosphotransferase (EC 2.7.1.39), encoded by MCZ7578847.1 or MCZ7577422.1.
- H2O + O-Phospho-L-homoserine -> Phosphate + L-Threonine in the cytosol. O-phospho-L-homoserine phosphate-lyase (adding water;L-threonine-forming) (EC 4.2.3.1, 4.2.99.2), encoded by MCZ7577285.1.
- L-Threonine -> 2-Oxobutyrate + NH3 in the cytosol. L-threonine ammonia-lyase (2-oxobutanoate-forming) (EC 4.3.1.19), encoded by MCZ7576739.1.
- L-Threonine <-> Glycine + Acetaldehyde in the cytosol. L-threonine acetaldehyde-lyase (glycine-forming) (EC 4.1.2.5), encoded by MCZ7575764.1.
- 5-10-Methylenetetrahydrofolate + H2O + Glycine <-> Tetrahydrofolate + L-Serine in the cytosol. 5,10-Methylenetetrahydrofolate:glycine hydroxymethyltransferase (EC 2.1.2.1), encoded by MCZ7577277.1.
- L-Serine -> Pyruvate + NH3 in the cytosol. L-serine ammonia-lyase (EC 4.2.1.13, 4.3.1.17, 4.3.1.19), encoded by MCZ7576739.1.
- Pyruvate + L-Serine <-> Hydroxypyruvate + L-Alanine in the cytosol. L-Serine:pyruvate aminotransferase (EC 2.6.1.51), encoded by MCZ7578722.1.
- L-Serine + Indoleglycerol phosphate -> H2O + L-Tryptophan + Glyceraldehyde3-phosphate in the cytosol. L-serine hydro-lyase [adding 1-C-(indol-3-yl)glycerol 3-phosphate; L-tryptophan and glyceraldehyde-3-phosphate-forming] (EC 4.2.1.20), encoded by MCZ7578868.1 and MCZ7578873.1.
- L-Serine + Homocysteine -> H2O + (2R)-2-azaniumyl-4-{[(2R)-2-azaniumyl-2-carboxylatoethyl]sulfanyl}butanoate in the cytosol. L-serine hydro-lyase (adding homocysteine; L-cystathionine-forming) (EC 4.2.1.22), no gene assigned.
- L-Allothreonine <-> Glycine + Acetaldehyde in the cytosol. L-Allothreonine acetaldehyde-lyase (EC 4.1.2.48, 4.1.2.49, 4.1.2.5), encoded by MCZ7575764.1.
- Glycine + H+ + Succinyl-CoA -> CoA + CO2 + 5-Aminolevulinate in the cytosol. Succinyl-CoA:glycine C-succinyl-transferase(decarboxylating) (EC 2.3.1.37), no gene assigned.
- NAD + Choline <-> Betaine aldehyde + NADH + H+ in the cytosol. choline dehydrogenase (EC 1.1.1.1), encoded by MCZ7576496.1 or MCZ7575766.1.

Subsystem: Glycine, serine and threonine metabolism